One subsystem of Path2Models BMID000000141378, a genome-scale metabolic model of Finegoldia magna (strain ATCC 29328): 4 reactions and 2 genes.
The model assigns no subsystems; reactions are grouped by the KEGG pathway of their KEGG reaction, so a group may be only a fragment of its pathway. Arrows are two-way because the pipeline did not curate directions.

- H(+) + dTDP-4-dehydro-6-deoxy-L-mannose(2-) + NADPH ⇌ NADP(+) + dTDP-6-deoxy-beta-L-mannose in the intracellular. dTDP-6-deoxy-L-talose:NADP+ 4-oxidoreductase (EC 1.1.1.133, 1.1.1.134), encoded by FMG_0259 or MetaCyc_GJ6M_276_MONOMER.
- dTDP-4-dehydro-6-deoxy-L-mannose(2-) ⇌ dTDP-4-dehydro-6-deoxy-alpha-D-glucose in the intracellular. dTDP-4-dehydro-6-deoxy-D-glucose 3,5-epimerase (EC 5.1.3.13), no gene assigned.
- H2O + dTDP-4-dehydro-6-deoxy-alpha-D-glucose ⇌ dTDP-alpha-D-glucose in the intracellular. dTDPglucose 4,6-hydro-lyase (EC 4.2.1.46), no gene assigned.
- H(+) + diphosphate(3-) + dTDP-alpha-D-glucose ⇌ H(+) + dTTP(3-) + alpha-D-glucose 1-phosphate(2-) in the intracellular. dTTP:alpha-D-glucose-1-phosphate thymidylyltransferase (EC 2.7.7.24, 2.7.7.33), no gene assigned.

Genes: FMG_0259, MetaCyc_GJ6M_276_MONOMER

Subsystem: Polyketide sugar unit biosynthesis